One subsystem of KBase model GCF_000183405.1, a genome-scale metabolic model of Calditerrivibrio nitroreducens DSM 19672: 3 reactions and 1 gene.
The model file names no subsystems; reactions are grouped by the subsystem or pathway that their identifiers have in BiGG, VMH, KEGG or MetaCyc, so a group may be only a fragment of its pathway.

1. alanine racemase, EC 5.1.1.1
   L-Alanine <-> D-Alanine  (cytosol)
   Genes: CALNI_RS04540

2. D-AlanineD-Alanine ligase (ADP-forming), EC 6.3.2.4
   ATP + 2 D-Alanine -> ADP + Phosphate + H+ + Ala-Ala  (cytosol)

3. D-Alanine:2-oxoglutarate aminotransferase, EC 2.6.1.21
   Pyruvate + D-Glutamate -> 2-Oxoglutarate + D-Alanine  (cytosol)

Subsystem: D-Alanine metabolism